A KEGG organism pathway
Organism: Alicyclobacillus mengziensis (Prokaryotes > Bacteria > Bacilli > Alicyclobacillus) (part 5 of 8)
Derived from the reference map by orthology, which does not show that the pathway is active here.

[Reaction sequence 66 (genes listed for only part of it)]
3. From the substrate of step 1: AMP <=> Adenosine. AMP + H2O <=> Adenosine + Orthophosphate (R00183, EC 3.1.3.5). Catalysed by 5'-nucleotidase: JZ786_04190; 5'/3'-nucleotidase: surE; 5'-nucleotidase / UDP-sugar diphosphatase: JZ786_23465.
4. Adenosine <=> Inosine. Adenosine + H2O <=> Inosine + Ammonia (R01560, EC 3.5.4.4). Catalysed by purine-nucleoside/S-methyl-5'-thioadenosine phosphorylase / adenosine deaminase: pgeF.
5. Inosine <=> Hypoxanthine. Inosine + Orthophosphate <=> Hypoxanthine + alpha-D-Ribose 1-phosphate (R01863, EC 2.4.2.1). Catalysed by purine-nucleoside phosphorylase: deoD (JZ786_01015); purine-nucleoside/S-methyl-5'-thioadenosine phosphorylase / adenosine deaminase: pgeF.
6. Hypoxanthine <=> Xanthine. Reaction R01768 or R01769. No gene is listed for this step.
7. Xanthine <=> Urate. Reaction R02103 or R02107. No gene is listed for this step.

[Reaction sequence 67]
1. Chorismate <=> Prephenate (R01715, EC 5.4.99.5). Catalysed by chorismate mutase: aroH (JZ786_14295); chorismate mutase: JZ786_01675.
2. Prephenate <=> Phenylpyruvate. Prephenate <=> Phenylpyruvate + H2O + CO2 (R01373, EC 4.2.1.51). Catalysed by prephenate dehydratase: pheA (JZ786_14350).
3. Phenylpyruvate <=> L-Phenylalanine. L-Phenylalanine + 2-Oxoglutarate <=> Phenylpyruvate + L-Glutamate (R00694, EC 2.6.1.1, 2.6.1.9). Catalysed by aspartate aminotransferase: JZ786_00875; histidinol-phosphate aminotransferase: JZ786_04775, hisC.

[Reaction sequence 68]
1. Chorismate <=> Prephenate. Reaction R01715 (aroH, JZ786_01675), as in step 1 of reaction sequence 67.
2. Prephenate <=> 3-(4-Hydroxyphenyl)pyruvate. Prephenate + NAD+ <=> 3-(4-Hydroxyphenyl)pyruvate + CO2 + NADH + H+ (R01728, EC 1.3.1.12). Catalysed by prephenate dehydrogenase: JZ786_14260.
3. 3-(4-Hydroxyphenyl)pyruvate <=> L-Tyrosine. L-Tyrosine + 2-Oxoglutarate <=> 3-(4-Hydroxyphenyl)pyruvate + L-Glutamate (R00734, EC 2.6.1.1, 2.6.1.9). Catalysed by aspartate aminotransferase: JZ786_00875; histidinol-phosphate aminotransferase: JZ786_04775, hisC.

[Reaction sequence 69 (genes listed for only part of it)]
1. L-Glutamate <=> 4-Aminobutanoate. L-Glutamate <=> 4-Aminobutanoate + CO2 (R00261, EC 4.1.1.15). Catalysed by glutamate decarboxylase: JZ786_10960.
2. 4-Aminobutanoate <=> Succinate semialdehyde. Reaction R01648 or R10178. No gene is listed for this step.
3. Succinate semialdehyde <=> Succinate. Succinate semialdehyde + NAD+ + H2O <=> Succinate + NADH + H+ (R00713, EC 1.2.1.16). Catalysed by succinate-semialdehyde dehydrogenase / glutarate-semialdehyde dehydrogenase: JZ786_10475. Alternatively: Succinate semialdehyde + NADP+ + H2O <=> Succinate + NADPH + H+ (R00714, EC 1.2.1.16, 1.2.1.79). Catalysed by succinate-semialdehyde dehydrogenase / glutarate-semialdehyde dehydrogenase: JZ786_10475.

[Reaction sequence 70 (genes listed for only part of it)]
1. Pyruvate <=> (R)-2-Methylmalate. Reaction R07399. No gene is listed for this step.
2. (R)-2-Methylmalate <=> 2-Methylmaleate. (R)-2-Methylmalate <=> 2-Methylmaleate + H2O (R03896, EC 4.2.1.35). Catalysed by 3-isopropylmalate/(R)-2-methylmalate dehydratase large subunit: leuC; 3-isopropylmalate/(R)-2-methylmalate dehydratase small subunit: leuD.
3. 2-Methylmaleate <=> D-erythro-3-Methylmalate. 2-Methylmaleate + H2O <=> D-erythro-3-Methylmalate (R03898, EC 4.2.1.35). Catalysed by 3-isopropylmalate/(R)-2-methylmalate dehydratase large subunit: leuC; 3-isopropylmalate/(R)-2-methylmalate dehydratase small subunit: leuD.
4. D-erythro-3-Methylmalate <=> 2-Oxobutanoate. 2-Oxobutanoate + CO2 + NADH + H+ <=> D-erythro-3-Methylmalate + NAD+ (R00994, EC 1.1.1.85). Catalysed by 3-isopropylmalate dehydrogenase: leuB.

[Reaction sequence 71 (genes listed for only part of it)]
1. D-Galactose <=> alpha-D-Galactose (R10619, EC 5.1.3.3). Catalysed by aldose 1-epimerase: JZ786_22480.
2. alpha-D-Galactose <=> alpha-D-Galactose 1-phosphate. ATP + alpha-D-Galactose <=> ADP + alpha-D-Galactose 1-phosphate (R01092, EC 2.7.1.6). Catalysed by galactokinase: JZ786_22490.
3. alpha-D-Galactose 1-phosphate + UDP-glucose <=> UDP-alpha-D-galactose + D-Glucose 1-phosphate. Reaction R00955. No gene is listed for this step.
4. UDP-alpha-D-galactose <=> UDP-glucose. UDP-glucose <=> UDP-alpha-D-galactose (R00291, EC 5.1.3.2). Catalysed by UDP-glucose 4-epimerase: JZ786_12295, galE (JZ786_22305), galE (JZ786_22485).

[Reaction sequence 72 (genes listed for only part of it)]
1. L-Methionine <=> S-Adenosyl-L-methionine. Reaction R00177 (JZ786_03730), as in step 1 of reaction sequence 49.
2. S-Adenosyl-L-methionine <=> S-Adenosyl-L-homocysteine. Reaction R10404. No gene is listed for this step.
3. S-Adenosyl-L-homocysteine <=> S-Ribosyl-L-homocysteine. S-Adenosyl-L-homocysteine + H2O <=> S-Ribosyl-L-homocysteine + Adenine (R00194, EC 3.2.2.9). Catalysed by adenosylhomocysteine nucleosidase: JZ786_15560.
4. S-Ribosyl-L-homocysteine <=> L-Homocysteine. S-Ribosyl-L-homocysteine <=> (S)-4,5-Dihydroxypentane-2,3-dione + L-Homocysteine (R01291, EC 4.4.1.21). Catalysed by S-ribosylhomocysteine lyase: JZ786_00920.
5. L-Homocysteine <=> L-Cystathionine. Reaction R10305. No gene is listed for this step.
6. L-Cystathionine <=> L-Cysteine. Reaction R01001. No gene is listed for this step.

[Reaction sequence 73 (genes listed for only part of it)]
1. Sedoheptulose 7-phosphate <=> D-glycero-alpha-D-manno-Heptose 7-phosphate (R09769, EC 5.3.1.28). Catalysed by D-sedoheptulose 7-phosphate isomerase: JZ786_00195.
2. D-glycero-alpha-D-manno-Heptose 7-phosphate <=> D-glycero-alpha-D-manno-Heptose 1,7-bisphosphate. D-glycero-alpha-D-manno-Heptose 7-phosphate + ATP <=> D-glycero-alpha-D-manno-Heptose 1,7-bisphosphate + ADP (R09770, EC 2.7.1.168). Catalysed by D-glycero-alpha-D-manno-heptose-7-phosphate kinase: JZ786_00205.
3. D-glycero-alpha-D-manno-Heptose 1,7-bisphosphate <=> D-glycero-alpha-D-manno-Heptose 1-phosphate. D-glycero-alpha-D-manno-Heptose 1,7-bisphosphate + H2O <=> D-glycero-alpha-D-manno-Heptose 1-phosphate + Orthophosphate (R09771, EC 3.1.3.83). Catalysed by D-glycero-D-manno-heptose 1,7-bisphosphate phosphatase: JZ786_15650.
4. D-glycero-alpha-D-manno-Heptose 1-phosphate <=> GDP-D-glycero-alpha-D-manno-heptose. Reaction R09772. No gene is listed for this step.

[Reaction sequence 74 (genes listed for only part of it)]
1. 3-Phospho-D-glycerate <=> 3-Phosphonooxypyruvate. 3-Phospho-D-glycerate + NAD+ <=> 3-Phosphonooxypyruvate + NADH + H+ (R01513, EC 1.1.1.95). Catalysed by D-3-phosphoglycerate dehydrogenase / 2-oxoglutarate reductase: JZ786_08625.
2. 3-Phosphonooxypyruvate <=> O-Phospho-L-serine. O-Phospho-L-serine + 2-Oxoglutarate <=> 3-Phosphonooxypyruvate + L-Glutamate (R04173, EC 2.6.1.52). Catalysed by phosphoserine aminotransferase: serC (JZ786_08630).
3. O-Phospho-L-serine <=> L-Serine. Reaction R00582. No gene is listed for this step.

[Reaction sequence 75 (genes listed for only part of it)]
1. Triacylglycerol <=> 1,2-Diacyl-sn-glycerol. Triacylglycerol + H2O <=> 1,2-Diacyl-sn-glycerol + Fatty acid (R02250, EC 3.1.1.3). Catalysed by triacylglycerol lipase: JZ786_08010.
2. 1,2-Diacyl-sn-glycerol <=> 1-Acylglycerol. 1,2-Diacyl-sn-glycerol + H2O <=> 1-Acylglycerol + Fatty acid (R02687, EC 3.1.1.3). Catalysed by triacylglycerol lipase: JZ786_08010.
3. 1-Acylglycerol <=> Glycerol. Reaction R01351. No gene is listed for this step.

[Reaction sequence 76 (genes listed for only part of it)]
1. Nitrate <=> Nitrite. Nitrite + Acceptor + H2O <=> Nitrate + Reduced acceptor (R00798, EC 1.7.99.-). Catalysed by nitrate reductase / nitrite oxidoreductase, alpha subunit: JZ786_13485, JZ786_13520; nitrate reductase / nitrite oxidoreductase, beta subunit: narH (JZ786_13490), narH (JZ786_13525); nitrate reductase gamma subunit: narI (JZ786_13500), narI (JZ786_13535). Alternatively: Nitrate + Hydroquinone <=> Nitrite + Quinone + H2O (R09497, EC 1.7.5.1). Catalysed by nitrate reductase / nitrite oxidoreductase, alpha subunit: JZ786_13485, JZ786_13520; nitrate reductase / nitrite oxidoreductase, beta subunit: narH; nitrate reductase gamma subunit: narI.
2. Nitrite <=> Ammonia. Reaction R00787 or R05712. No gene is listed for this step.

[Reaction sequence 77 (genes listed for only part of it)]
1. GMP <=> Guanosine. GMP + H2O <=> Guanosine + Orthophosphate (R01227, EC 3.1.3.5). Catalysed by 5'-nucleotidase: JZ786_04190; 5'/3'-nucleotidase: surE; 5'-nucleotidase / UDP-sugar diphosphatase: JZ786_23465.
2. Guanosine <=> Guanine. Guanosine + Orthophosphate <=> Guanine + alpha-D-Ribose 1-phosphate (R02147, EC 2.4.2.1). Catalysed by purine-nucleoside phosphorylase: deoD; purine-nucleoside/S-methyl-5'-thioadenosine phosphorylase / adenosine deaminase: pgeF.
3. Guanine <=> Xanthine. Reaction R01676. No gene is listed for this step.
4. Xanthine <=> Urate. Reaction R02103 or R02107. No gene is listed for this step.

[Reaction sequence 78 (genes listed for only part of it)]
1. UDP-glucose <=> UDP-glucuronate. UDP-glucose + H2O + 2 NAD+ <=> UDP-glucuronate + 2 NADH + 2 H+ (R00286, EC 1.1.1.22). Catalysed by UDPglucose 6-dehydrogenase: JZ786_13185, JZ786_18020.
2. UDP-glucuronate <=> UDP-D-xylose. UDP-glucuronate <=> UDP-D-xylose + CO2 (R01384, EC 4.1.1.35). Catalysed by UDP-glucuronate decarboxylase: JZ786_18025.
3. UDP-D-xylose <=> UDP-L-arabinose. Reaction R01473. No gene is listed for this step.

[Reaction sequence 79 (genes listed for only part of it)]
1. GDP-mannose <=> GDP-4-dehydro-6-deoxy-D-mannose. Reaction R00888. No gene is listed for this step.
2. GDP-4-dehydro-6-deoxy-D-mannose <=> GDP-6-deoxy-D-mannose. GDP-6-deoxy-D-mannose + NAD+ <=> GDP-4-dehydro-6-deoxy-D-mannose + NADH + H+ (R03397, EC 1.1.1.281). Catalysed by GDP-4-dehydro-6-deoxy-D-mannose reductase: JZ786_22515. Alternatively: GDP-6-deoxy-D-mannose + NADP+ <=> GDP-4-dehydro-6-deoxy-D-mannose + NADPH + H+ (R03399, EC 1.1.1.281). Catalysed by GDP-4-dehydro-6-deoxy-D-mannose reductase: JZ786_22515.

[Further reactions]
  3-Hydroxypropionyl-CoA <=> Propenoyl-CoA. 3-Hydroxypropionyl-CoA <=> Propenoyl-CoA + H2O (R03045, EC 4.2.1.17). Catalysed by enoyl-CoA hydratase: JZ786_01700.
  Propenoyl-CoA <=> Propanoyl-CoA. Propanoyl-CoA + NADP+ <=> Propenoyl-CoA + NADPH + H+ (R00919, EC 1.3.1.-). Catalysed by acrylyl-CoA reductase (NADPH): JZ786_22310.
  Propanoyl-CoA <=> (S)-Methylmalonyl-CoA. ATP + Propanoyl-CoA + HCO3- <=> ADP + Orthophosphate + (S)-Methylmalonyl-CoA (R01859, EC 6.4.1.3). Catalysed by propionyl-CoA carboxylase beta subunit: JZ786_14715.
  (R)-Methylmalonyl-CoA <=> Succinyl-CoA (R00833, EC 5.4.99.2). Catalysed by methylmalonyl-CoA mutase, N-terminal domain: JZ786_14725; methylmalonyl-CoA mutase, C-terminal domain: mce (JZ786_14720).
  7,9,12-Octaketide intermediate 3 <=> Octaketide bicyclic intermediate. 7,9,12-Octaketide intermediate 3 <=> Octaketide bicyclic intermediate + H2O (R09305, EC 4.-.-.-). Catalysed by cyclase: JZ786_13885.
  3-Oxo-OPC8-CoA <=> OPC6-CoA. OPC6-CoA + Acetyl-CoA <=> CoA + 3-Oxo-OPC8-CoA (R07891, EC 2.3.1.16). Catalysed by acetyl-CoA acyltransferase: JZ786_08395, JZ786_09485, JZ786_15880.
  3-Oxo-OPC6-CoA <=> OPC4-CoA. OPC4-CoA + Acetyl-CoA <=> CoA + 3-Oxo-OPC6-CoA (R07895, EC 2.3.1.16). Catalysed by acetyl-CoA acyltransferase: JZ786_08395, JZ786_09485, JZ786_15880.
  3-Oxo-OPC4-CoA <=> (+)-7-Isojasmonic acid CoA. (+)-7-Isojasmonic acid CoA + Acetyl-CoA <=> CoA + 3-Oxo-OPC4-CoA (R07899, EC 2.3.1.16). Catalysed by acetyl-CoA acyltransferase: JZ786_08395, JZ786_09485, JZ786_15880.
  2-Oxoglutarate <=> L-Glutamate. L-Glutamate + NADP+ + H2O <=> 2-Oxoglutarate + Ammonia + NADPH + H+ (R00248, EC 1.4.1.13). Catalysed by glutamate synthase (NADPH) large chain: JZ786_11315.
  D-Erythrose 4-phosphate + Glycerone phosphate <=> Sedoheptulose 1,7-bisphosphate. Sedoheptulose 1,7-bisphosphate <=> Glycerone phosphate + D-Erythrose 4-phosphate (R01829, EC 4.1.2.13). Catalysed by fructose-bisphosphate aldolase, class I: JZ786_08775.
  trans-Anhydromevalonate 5-phosphate <=> Isopentenyl phosphate. trans-Anhydromevalonate 5-phosphate <=> Isopentenyl phosphate + CO2 (R12895, EC 4.1.1.126). Catalysed by flavin prenyltransferase: JZ786_23140.
  (5S,6S)-6-Amino-5-hydroxycyclohexa-1,3-diene-1-carboxylate <=> (1R,6S)-6-Amino-5-oxocyclohex-2-ene-1-carboxylate (R09707, EC 5.3.3.17). Catalysed by trans-2,3-dihydro-3-hydroxyanthranilate isomerase: JZ786_12525.
  5-Oxopentanoate <=> Glutarate. 5-Oxopentanoate + NAD+ + H2O <=> Glutarate + NADH + H+ (R02401, EC 1.2.1.20). Catalysed by succinate-semialdehyde dehydrogenase / glutarate-semialdehyde dehydrogenase: JZ786_10475.
  L-2-Aminoadipate <=> 2-Oxoadipate. L-2-Aminoadipate + 2-Oxoglutarate <=> 2-Oxoadipate + L-Glutamate (R01939, EC 2.6.1.39). Catalysed by 2-aminoadipate transaminase: JZ786_18960.
  2-Phosphoglycolate <=> Glycolate. 2-Phosphoglycolate + H2O <=> Glycolate + Orthophosphate (R01334, EC 3.1.3.18). Catalysed by phosphoglycolate phosphatase: JZ786_00605, JZ786_13960.
  Glycolate + Oxygen <=> Glyoxylate + Hydrogen peroxide (R00475, EC 1.1.3.15). Catalysed by glycolate dehydrogenase FAD-linked subunit: JZ786_00785, JZ786_08095; glycolate dehydrogenase FAD-binding subunit: JZ786_08085; glycolate dehydrogenase iron-sulfur subunit: JZ786_00790, JZ786_08090.
  Glyoxylate + L-Glutamate <=> 2-Oxoglutarate + Glycine. Glycine + 2-Oxoglutarate <=> Glyoxylate + L-Glutamate (R00372, EC 2.6.1.44, 2.6.1.-). Catalysed by alanine-glyoxylate transaminase / serine-glyoxylate transaminase / serine-pyruvate transaminase: JZ786_22205; 2-aminoadipate transaminase: JZ786_18960.
  Glyoxylate <=> Glycine. L-Alanine + Glyoxylate <=> Pyruvate + Glycine (R00369, EC 2.6.1.44, 2.6.1.-). Catalysed by alanine-glyoxylate transaminase / serine-glyoxylate transaminase / serine-pyruvate transaminase: JZ786_22205; 2-aminoadipate transaminase: JZ786_18960.
  4-Hydroxy-3-polyprenylbenzoate <=> 2-Polyprenylphenol. 2-Polyprenylphenol + CO2 <=> 4-Hydroxy-3-polyprenylbenzoate (R04985, EC 4.1.1.98). Catalysed by flavin prenyltransferase: JZ786_23140.
  2-Methoxy-6-all-trans-polyprenyl-1,4-benzoquinol <=> 5-Methoxy-2-methyl-3-(all-trans-polyprenyl)benzene-1,4-diol. S-Adenosyl-L-methionine + 2-Methoxy-6-all-trans-polyprenyl-1,4-benzoquinol <=> S-Adenosyl-L-homocysteine + 5-Methoxy-2-methyl-3-(all-trans-polyprenyl)benzene-1,4-diol (R09737, EC 2.1.1.201). Catalysed by demethylmenaquinone methyltransferase / 2-methoxy-6-polyprenyl-1,4-benzoquinol methylase: JZ786_14370.
  beta-D-Glucuronoside <=> D-Glucuronate. H2O + beta-D-Glucuronoside <=> D-Glucuronate + Alcohol (R01478, EC 3.2.1.31). Catalysed by beta-glucuronidase: uidA (JZ786_19450).
  D-Xylulose <=> D-Xylulose 5-phosphate. ATP + D-Xylulose <=> ADP + D-Xylulose 5-phosphate (R01639, EC 2.7.1.17). Catalysed by xylulokinase: xylB (JZ786_01150).
  (GlcA)2 (GlcNAc)1 (S)1 <=> (GlcA)1 (GlcNAc)1 (S)1. G13040 + H2O <=> G09660 + D-Glucuronate (R07818, EC 3.2.1.31). Catalysed by beta-glucuronidase: uidA.
  L-Formylkynurenine <=> L-Kynurenine. L-Formylkynurenine + H2O <=> Formate + L-Kynurenine (R01959, EC 3.5.1.9). Catalysed by arylformamidase: JZ786_08900.
  3-Hydroxy-L-kynurenine <=> 3-Hydroxyanthranilate. 3-Hydroxy-L-kynurenine + H2O <=> 3-Hydroxyanthranilate + L-Alanine (R02668, EC 3.7.1.3). Catalysed by kynureninase: kynU (JZ786_21745).
  Nicotinate D-ribonucleotide <=> Deamino-NAD+. ATP + Nicotinate D-ribonucleotide <=> Diphosphate + Deamino-NAD+ (R03005, EC 2.7.7.18). Catalysed by nicotinate-nucleotide adenylyltransferase: nadD (JZ786_16630).
  Deamino-NAD+ <=> NAD+. ATP + Deamino-NAD+ + Ammonia <=> AMP + Diphosphate + NAD+ (R00189, EC 6.3.1.5). Catalysed by NAD+ synthase: nadE (JZ786_13310).
  Oxaloacetate <=> L-Aspartate. L-Aspartate + 2-Oxoglutarate <=> Oxaloacetate + L-Glutamate (R00355, EC 2.6.1.1). Catalysed by aspartate aminotransferase: JZ786_00875.
  Anthraniloyl-CoA <=> 2-Methylquinolin-4-ol. Anthraniloyl-CoA + 2 Malonyl-CoA <=> 2-Methylquinolin-4-ol + 3 CO2 + 3 CoA (R12049, EC 2.3.1.-). Catalysed by acyl carrier protein: JZ786_11880, acpP (JZ786_19235), acpP (JZ786_19330).
  Indoleglycerol phosphate <=> Indole. Indoleglycerol phosphate <=> Indole + D-Glyceraldehyde 3-phosphate (R02340, EC 4.2.1.20). Catalysed by tryptophan synthase alpha chain: JZ786_14270; tryptophan synthase beta chain: trpB.
  2,3,4,5-Tetrahydrodipicolinate <=> LL-2,6-Diaminoheptanedioate. LL-2,6-Diaminoheptanedioate + 2-Oxoglutarate <=> 2,3,4,5-Tetrahydrodipicolinate + L-Glutamate + H2O (R07613, EC 2.6.1.83). Catalysed by LL-diaminopimelate aminotransferase: JZ786_06200.
  Acetate <=> Acetyl-CoA. ATP + Acetate + CoA <=> AMP + Diphosphate + Acetyl-CoA (R00235, EC 6.2.1.1). Catalysed by acetyl-CoA synthetase: acs (JZ786_01020), acs (JZ786_03890), JZ786_08955.
  2-Amino-3-carboxymuconate semialdehyde <=> 2-Aminomuconate semialdehyde. 2-Amino-3-carboxymuconate semialdehyde <=> 2-Aminomuconate semialdehyde + CO2 (R04323, EC 4.1.1.45). Catalysed by aminocarboxymuconate-semialdehyde decarboxylase: JZ786_10900.
  5,10-Methylenetetrahydrofolate <=> 5-Methyltetrahydrofolate. 5-Methyltetrahydrofolate + NAD+ <=> 5,10-Methylenetetrahydrofolate + NADH + H+ (R07168, EC 1.5.1.54). Catalysed by methionine synthase / methylenetetrahydrofolate reductase (NADH): JZ786_00925.
  2-Oxo-3-hydroxy-4-phosphobutanoate <=> O-Phospho-4-hydroxy-L-threonine. O-Phospho-4-hydroxy-L-threonine + 2-Oxoglutarate <=> 2-Oxo-3-hydroxy-4-phosphobutanoate + L-Glutamate (R05085, EC 2.6.1.52). Catalysed by phosphoserine aminotransferase: serC.
  Thiamin monophosphate <=> Thiamine. Thiamin monophosphate + H2O <=> Thiamine + Orthophosphate (R02135, EC 3.1.3.100). Catalysed by ribosome biogenesis GTPase / thiamine phosphate phosphatase: rsgA (JZ786_03540), rsgA (JZ786_11755).
  2-trans,6-trans-Farnesal <=> Farnesoic acid. 2-trans,6-trans-Farnesal + NAD+ + H2O <=> Farnesoic acid + NADH + H+ (R08146, EC 1.2.1.3). Catalysed by aldehyde dehydrogenase (NAD+): JZ786_10680, JZ786_13230.
  7,8-Diaminononanoate <=> Dethiobiotin. ATP + 7,8-Diaminononanoate + CO2 <=> ADP + Orthophosphate + Dethiobiotin (R03182, EC 6.3.3.3). Catalysed by dethiobiotin synthetase: JZ786_06540.
  (S)-Allantoin <=> Allantoate. (S)-Allantoin + H2O <=> Allantoate (R02425, EC 3.5.2.5). Catalysed by allantoinase: allB (JZ786_10820), allB (JZ786_23990).
  Amylose <=> Starch (R02110, EC 2.4.1.18). Catalysed by 1,4-alpha-glucan branching enzyme: JZ786_01635.
  L-Threonine <=> 2-Oxobutanoate. L-Threonine <=> 2-Oxobutanoate + Ammonia (R00996, EC 4.3.1.19). Catalysed by threonine dehydratase: ilvA (JZ786_01685).
  7,8-Dihydroneopterin 3'-triphosphate <=> 6-Pyruvoyltetrahydropterin. 7,8-Dihydroneopterin 3'-triphosphate <=> 6-Pyruvoyltetrahydropterin + Triphosphate (R04286, EC 4.2.3.12). Catalysed by 6-pyruvoyltetrahydropterin/6-carboxytetrahydropterin synthase: queD.
  Ammonia <=> L-Glutamine. ATP + L-Glutamate + Ammonia <=> ADP + Orthophosphate + L-Glutamine (R00253, EC 6.3.1.2). Catalysed by glutamine synthetase: glnA (JZ786_08220), glnA (JZ786_13090), JZ786_21060.
  Phosphoenolpyruvate <=> (2R)-O-Phospho-3-sulfolactate. (2R)-O-Phospho-3-sulfolactate <=> Sulfite + Phosphoenolpyruvate (R07476, EC 4.4.1.19). Catalysed by phosphosulfolactate synthase: JZ786_18120.
  (2R)-3-Sulfolactate <=> 3-Sulfopyruvate. (2R)-3-Sulfolactate + NAD+ <=> 3-Sulfopyruvate + NADH + H+ (R07136, EC 1.1.1.37). Catalysed by malate dehydrogenase: mdh.
  L-Arginine <=> L-Ornithine + Urea. L-Arginine + H2O <=> L-Ornithine + Urea (R00551, EC 3.5.3.1). Catalysed by arginase: rocF (JZ786_03080).
  D-Mannonate <=> 2-Dehydro-3-deoxy-D-gluconate. D-Mannonate <=> 2-Dehydro-3-deoxy-D-gluconate + H2O (R05606, EC 4.2.1.8). Catalysed by mannonate dehydratase: uxuA (JZ786_19470).
  Sedoheptulose 7-phosphate <=> D-glycero-beta-D-manno-Heptose 7-phosphate (R05645, EC 5.3.1.28). Catalysed by D-sedoheptulose 7-phosphate isomerase: JZ786_00195.
  D-glycero-beta-D-manno-Heptose 1,7-bisphosphate <=> D-glycero-beta-D-manno-Heptose 1-phosphate. D-glycero-beta-D-manno-Heptose 1,7-bisphosphate + H2O <=> D-glycero-beta-D-manno-Heptose 1-phosphate + Orthophosphate (R05647, EC 3.1.3.82). Catalysed by D-glycero-D-manno-heptose 1,7-bisphosphate phosphatase: JZ786_15650.
  3-(4-Hydroxyphenyl)pyruvate <=> Homogentisate. 3-(4-Hydroxyphenyl)pyruvate + Oxygen <=> Homogentisate + CO2 (R02521, EC 1.13.11.27). Catalysed by 4-hydroxyphenylpyruvate dioxygenase: hppD (JZ786_09365).
  Homogentisate <=> 4-Maleylacetoacetate. Homogentisate + Oxygen <=> 4-Maleylacetoacetate (R02519, EC 1.13.11.5). Catalysed by homogentisate 1,2-dioxygenase: JZ786_09370.
  Propanoyl-CoA <=> Propenoyl-CoA. Electron-transferring flavoprotein + Propanoyl-CoA <=> Reduced electron-transferring flavoprotein + Propenoyl-CoA (R04432, EC 1.3.8.1). Catalysed by butyryl-CoA dehydrogenase: JZ786_00720, JZ786_04595, JZ786_19725.
  3-Oxopropanoate <=> Acetyl-CoA. 3-Oxopropanoate + CoA + NAD+ <=> Acetyl-CoA + CO2 + NADH + H+ (R00705, EC 1.2.1.18, 1.2.1.27). Catalysed by malonate-semialdehyde dehydrogenase (acetylating) / methylmalonate-semialdehyde dehydrogenase: JZ786_10235.
  3-Oxopropanoate <=> Acetyl-CoA. 3-Oxopropanoate + CoA + NADP+ <=> Acetyl-CoA + CO2 + NADPH + H+ (R00706, EC 1.2.1.18). Catalysed by malonate-semialdehyde dehydrogenase (acetylating) / methylmalonate-semialdehyde dehydrogenase: JZ786_10235.
  O-Phospho-L-homoserine <=> L-Threonine. O-Phospho-L-homoserine + H2O <=> L-Threonine + Orthophosphate (R01466, EC 4.2.3.1). Catalysed by threonine synthase: JZ786_05975, JZ786_20030, JZ786_21925.
  Cyclohexane-1-carboxylate <=> Cyclohexane-1-carbonyl-CoA. Cyclohexane-1-carboxylate + CoA + ATP <=> Cyclohexane-1-carbonyl-CoA + AMP + Diphosphate (R05620, EC 6.2.1.-). Catalysed by cyclohexanecarboxylate-CoA ligase: JZ786_19300.
  L-Ribulose 5-phosphate <=> D-Xylulose 5-phosphate (R05850, EC 5.1.3.4). Catalysed by L-ribulose-5-phosphate 4-epimerase: JZ786_06825, JZ786_07795, JZ786_19920.
  (GalNAc)2 (GlcA)1 (S)1 <=> DWA-2. G13043 + H2O <=> DWA-2 + N-Acetylgalactosamine (R07824, EC 3.2.1.35). Catalysed by hyaluronoglucosaminidase: JZ786_13380.
  Acetoacetate <=> (R)-3-Hydroxybutanoate. (R)-3-Hydroxybutanoate + NAD+ <=> Acetoacetate + NADH + H+ (R01361, EC 1.1.1.30). Catalysed by 3-hydroxybutyrate dehydrogenase: JZ786_02205.
  L-Serine <=> Pyruvate. L-Serine <=> Pyruvate + Ammonia (R00220, EC 4.3.1.17, 4.3.1.19). Catalysed by L-serine dehydratase: sdaAA (JZ786_13210), sdaAB (JZ786_13215); threonine dehydratase: ilvA.
  3-Aminopropanal <=> beta-Alanine. 3-Aminopropanal + NAD+ + H2O <=> beta-Alanine + NADH + H+ (R00904, EC 1.2.1.3). Catalysed by aldehyde dehydrogenase (NAD+): JZ786_10680, JZ786_13230.
  8-Amino-7-(carboxyamino)nonanoate <=> Dethiobiotin. 8-Amino-7-(carboxyamino)nonanoate + ATP <=> Dethiobiotin + ADP + Orthophosphate (R12934, EC 6.3.3.3). Catalysed by dethiobiotin synthetase: JZ786_06540.
  D-Glucose 1-phosphate <=> CDP-glucose. CTP + D-Glucose 1-phosphate <=> Diphosphate + CDP-glucose (R00956, EC 2.7.7.33). Catalysed by glucose-1-phosphate cytidylyltransferase: rfbF (JZ786_18035).
  1D-myo-Inositol 3-phosphate <=> myo-Inositol. 1D-myo-Inositol 3-phosphate + H2O <=> myo-Inositol + Orthophosphate (R01187, EC 3.1.3.25). Catalysed by myo-inositol-1(or 4)-monophosphatase: JZ786_09330.
  N4-Acetylaminobutanal <=> 4-Acetamidobutanoate. N4-Acetylaminobutanal + NAD+ + H2O <=> 4-Acetamidobutanoate + NADH + H+ (R05050, EC 1.2.1.3). Catalysed by aldehyde dehydrogenase (NAD+): JZ786_10680, JZ786_13230.
  Sulfate <=> Adenylyl sulfate. ATP + Sulfate <=> Diphosphate + Adenylyl sulfate (R00529, EC 2.7.7.4). Catalysed by sulfate adenylyltransferase: sat (JZ786_20900).
  Adenylyl sulfate <=> 3'-Phosphoadenylyl sulfate. ATP + Adenylyl sulfate <=> ADP + 3'-Phosphoadenylyl sulfate (R00509, EC 2.7.1.25). Catalysed by adenylylsulfate kinase: cysC (JZ786_20905).
  1-Acyl-sn-glycerol 3-phosphate <=> Phosphatidate. Phosphatidate + CoA <=> 1-Acyl-sn-glycerol 3-phosphate + Acyl-CoA (R02241, EC 2.3.1.51). Catalysed by 1-acyl-sn-glycerol-3-phosphate acyltransferase: JZ786_14430.
  2,5-Dioxopentanoate <=> 2-Oxoglutarate. 2,5-Dioxopentanoate + NADP+ + H2O <=> 2-Oxoglutarate + NADPH + H+ (R00264, EC 1.2.1.3). Catalysed by aldehyde dehydrogenase (NAD+): JZ786_10680, JZ786_13230.
  1,6-Anhydro-N-acetyl-beta-muramate <=> N-Acetylmuramic acid 6-phosphate. ATP + 1,6-Anhydro-N-acetyl-beta-muramate + H2O <=> ADP + N-Acetylmuramic acid 6-phosphate (R12755, EC 2.7.1.170). Catalysed by anhydro-N-acetylmuramic acid kinase: JZ786_22000.
  Fe-coproporphyrin III <=> Heme. Fe-coproporphyrin III + 2 S-Adenosyl-L-methionine <=> Heme + 2 CO2 + 2 5'-Deoxyadenosine + 2 L-Methionine (R12002, EC 1.3.98.6). Catalysed by AdoMet-dependent heme synthase: JZ786_04725, JZ786_20865.
  L-Arogenate <=> L-Phenylalanine. L-Arogenate <=> L-Phenylalanine + H2O + CO2 (R00691, EC 4.2.1.51). Catalysed by prephenate dehydratase: pheA.
  L-Glutamate 5-semialdehyde <=> L-Glutamate. L-Glutamate 5-semialdehyde + NADP+ + H2O <=> L-Glutamate + NADPH + H+ (R13148, EC 1.2.1.88). Catalysed by 1-pyrroline-5-carboxylate dehydrogenase: pruA (JZ786_18170), pruA (JZ786_24200).
  UDP-glucose <=> UDP-6-sulfoquinovose. UDP-glucose + Sulfite <=> UDP-6-sulfoquinovose + H2O (R05775, EC 3.13.1.1). Catalysed by UDP-sulfoquinovose synthase: JZ786_11795.
  D-Glucose 1-phosphate <=> D-Glucose 6-phosphate (R08639, EC 5.4.2.2). Catalysed by phosphoglucomutase: JZ786_03705.
  UDP-N-acetyl-alpha-D-glucosamine <=> UDP-N-acetyl-D-mannosamine (R00420, EC 5.1.3.14). Catalysed by UDP-N-acetylglucosamine 2-epimerase (non-hydrolysing): wecB (JZ786_00580).
  Hexadecanoic acid <=> Palmitoyl-CoA. ATP + Hexadecanoic acid + CoA <=> AMP + Palmitoyl-CoA + Diphosphate (R01280, EC 6.2.1.3). Catalysed by long-chain-fatty-acid---CoA ligase: JZ786_09010, JZ786_15905, JZ786_16985, JZ786_17850, JZ786_19185, JZ786_22170.
  Ubiquinone + NADH + H+ => Ubiquinol + NAD+. Ubiquinone + NADH + H+ + 4 H+ <=> Ubiquinol + NAD+ + 4 H+ (R11945, EC 7.1.1.2). Catalysed by NADH-quinone oxidoreductase subunit A: JZ786_00515; NADH-quinone oxidoreductase subunit B: JZ786_00510; NADH-quinone oxidoreductase subunit C: JZ786_00505; NADH-quinone oxidoreductase subunit D: JZ786_00500; NADH-quinone oxidoreductase subunit H: nuoH (JZ786_00495); NADH-quinone oxidoreductase subunit I: JZ786_00490; NADH-quinone oxidoreductase subunit J: JZ786_00485; NADH-quinone oxidoreductase subunit K: nuoK (JZ786_00480); NADH-quinone oxidoreductase subunit L: nuoL (JZ786_00475); NADH-quinone oxidoreductase subunit M: JZ786_00470; NADH-quinone oxidoreductase subunit N: JZ786_00465.
  D-Ribose 5-phosphate <=> 5-Phospho-alpha-D-ribose 1-diphosphate. ATP + D-Ribose 5-phosphate <=> AMP + 5-Phospho-alpha-D-ribose 1-diphosphate (R01049, EC 2.7.6.1). Catalysed by ribose-phosphate pyrophosphokinase: JZ786_02530.
  D-Ribose 5-phosphate + D-Glyceraldehyde 3-phosphate + L-Glutamine <=> Pyridoxal phosphate. D-Ribose 5-phosphate + D-Glyceraldehyde 3-phosphate + L-Glutamine <=> Pyridoxal phosphate + L-Glutamate + 3 H2O + Orthophosphate (R10089, EC 4.3.3.6). Catalysed by pyridoxal 5'-phosphate synthase pdxS subunit: pdxS (JZ786_01420); pyridoxal 5'-phosphate synthase pdxT subunit: pdxT (JZ786_01425).
  2-Oxoadipate <=> Glutaryl-CoA. 2-Oxoadipate + CoA + NAD+ <=> Glutaryl-CoA + CO2 + NADH + H+ (R01933, EC 1.2.1.-). Catalysed by dihydrolipoyl dehydrogenase: lpdA; 2-oxoglutarate dehydrogenase E2 component (dihydrolipoamide succinyltransferase): odhB.
  Malonyl-[acyl-carrier protein] + Hexadecanoyl-[acp] <=> 3-Oxostearoyl-[acp]. Hexadecanoyl-[acp] + Malonyl-[acyl-carrier protein] <=> 3-Oxostearoyl-[acp] + Acyl-carrier protein + CO2 (R07762, EC 2.3.1.179). Catalysed by 3-oxoacyl-[acyl-carrier-protein] synthase II: fabF, JZ786_20995.
  3-Oxostearoyl-[acp] <=> (3R)-3-Hydroxyoctadecanoyl-[acyl-carrier protein]. 3-Oxostearoyl-[acp] + NADPH + H+ <=> (3R)-3-Hydroxyoctadecanoyl-[acyl-carrier protein] + NADP+ (R07763, EC 1.1.1.100). Catalysed by 3-oxoacyl-[acyl-carrier protein] reductase: JZ786_11455, fabG, JZ786_13150, JZ786_15885, JZ786_16810, JZ786_16925, JZ786_19540, JZ786_21020, JZ786_21970, JZ786_23695.
  (3R)-3-Hydroxyoctadecanoyl-[acyl-carrier protein] <=> (2E)-Octadecenoyl-[acp]. (3R)-3-Hydroxyoctadecanoyl-[acyl-carrier protein] <=> (2E)-Octadecenoyl-[acp] + H2O (R07764, EC 2.3.1.-, 4.2.1.-). Catalysed by 3-hydroxyacyl-[acyl-carrier-protein] dehydratase: fabZ.
  Octanoic acid <=> [Lipoyl-carrier protein E2]-N6-octanoyl-L-lysine. ATP + Octanoic acid + Lipoyl-carrier protein E2 <=> [Lipoyl-carrier protein E2]-N6-octanoyl-L-lysine + AMP + Diphosphate (R12429, EC 6.3.1.20). Catalysed by lipoate---protein ligase: JZ786_03350.
  Retinol <=> Retinal. Retinol + NAD+ <=> Retinal + NADH + H+ (R02124, EC 1.1.1.1). Catalysed by alcohol dehydrogenase: JZ786_02195, JZ786_16995; S-(hydroxymethyl)glutathione dehydrogenase / alcohol dehydrogenase: JZ786_22385; alcohol dehydrogenase, propanol-preferring: JZ786_19245.
  CoA <=> Acyl-carrier protein. CoA + Apo-[acyl-carrier protein] <=> Adenosine 3',5'-bisphosphate + Acyl-carrier protein (R01625, EC 2.7.8.7). Catalysed by holo-[acyl-carrier protein] synthase: acpS (JZ786_21725).
  Acetoacetyl-CoA <=> Acetoacetate. Succinyl-CoA + Acetoacetate <=> Succinate + Acetoacetyl-CoA (R00410, EC 2.8.3.5). Catalysed by 3-oxoacid CoA-transferase subunit A: JZ786_15795; 3-oxoacid CoA-transferase subunit B: JZ786_15800.
  Acetoacetyl-CoA <=> (S)-3-Hydroxybutanoyl-CoA. (S)-3-Hydroxybutanoyl-CoA + NADP+ <=> Acetoacetyl-CoA + NADPH + H+ (R01976, EC 1.1.1.157). Catalysed by 3-hydroxybutyryl-CoA dehydrogenase: JZ786_00735, JZ786_20655.
  Crotonoyl-CoA <=> Butanoyl-CoA. Butanoyl-CoA + NAD+ <=> Crotonoyl-CoA + NADH + H+ (R01171, EC 1.3.1.44). Catalysed by enoyl-[acyl-carrier protein] reductase / trans-2-enoyl-CoA reductase (NAD+): JZ786_08505.
  Propanoyl-CoA <=> 2-Methylacetoacetyl-CoA. Propanoyl-CoA + Acetyl-CoA <=> CoA + 2-Methylacetoacetyl-CoA (R00927, EC 2.3.1.16). Catalysed by acetyl-CoA acyltransferase: JZ786_08395, JZ786_09485, JZ786_15880.

Name of this pathway: Metabolic pathways - Alicyclobacillus mengziensis
KEGG pathway afx01100
